AUG15_reduced_model_CF_WT_P4_Bio141 (LewisLabUCSD/iCHO3K): genome-scale metabolic model of an organism or community that the file does not name
File AUG15_reduced_model_CF_WT_P4_Bio141.mat in the GitHub repository LewisLabUCSD/iCHO3K.

The model has 4495 reactions, 3021 metabolites and 2224 genes. Metabolites by compartment: cytosol 1011, mitochondrion 670, endoplasmic reticulum 330, peroxisome 317, extracellular space 261, lysosome 191, Golgi apparatus 180, nucleus 60, mitochondrial intermembrane space 1.

Subsystems (reactions, genes):
- FATTY ACID METABOLISM: 1213, 123
- TRANSPORT, EXTRACELLULAR: 827, 181
- TRANSPORT, MITOCHONDRIAL: 289, 68
- CHOLESTEROL METABOLISM: 179, 33
- NUCLEOTIDE METABOLISM: 154, 157
- EXTRACELLULAR EXCHANGE: 103, 0
- UNASSIGNED: 94, 504
- EXCHANGE/DEMAND/SINK: 83, 33
- KERATAN SULFATE METABOLISM: 75, 12
- TRANSPORT, ENDOPLASMIC RETICULAR: 69, 28
- N-GLYCAN METABOLISM: 65, 57
- GLYCEROPHOSPHOLIPID METABOLISM: 62, 115
- KERATAN SULFATE SYNTHESIS: 59, 23
- TRANSPORT, PEROXISOMAL: 57, 25
- BILE ACID SYNTHESIS: 54, 42
- TRANSPORT, LYSOSOMAL: 51, 14
- FOLATE METABOLISM: 45, 10
- INOSITOL PHOSPHATE METABOLISM: 45, 94
- CHONDROITIN SULFATE DEGRADATION: 44, 13
- CHONDROITIN SYNTHESIS: 44, 40
- GLYCOLYSIS/GLUCONEOGENESIS: 42, 88
- EICOSANOID METABOLISM: 41, 34
- SPHINGOLIPID METABOLISM: 38, 48
- PURINE METABOLISM: 34, 29
- GLYCOSPHINGOLIPID METABOLISM: 33, 43
- TRANSPORT, GOLGI APPARATUS: 31, 25
- TRANSPORT, NUCLEAR: 30, 2
- PYRIMIDINE METABOLISM: 29, 32
- ARGININE AND PROLINE METABOLISM: 28, 26
- PENTOSE PHOSPHATE PATHWAY: 28, 29
- HEPARAN SULFATE DEGRADATION: 27, 8
- VALINE, LEUCINE, AND ISOLEUCINE METABOLISM: 27, 39
- NAD METABOLISM: 24, 36
- METHIONINE AND CYSTEINE METABOLISM: 22, 27
- FRUCTOSE AND MANNOSE METABOLISM: 21, 29
- AMINOSUGAR METABOLISM: 21, 18
- UBIQUINONE AND OTHER TERPENOID-QUINONE SYNTHESIS: 19, 7
- COA METABOLISM: 19, 13
- PYRUVATE METABOLISM: 19, 31
- CITRIC ACID CYCLE: 18, 26
- TRYPTOPHAN METABOLISM: 16, 26
- TYROSINE METABOLISM: 16, 27
- GLUTATHIONE METABOLISM: 15, 19
- GLYCINE, SERINE, ALANINE AND THREONINE METABOLISM: 14, 17
- TETRAHYDROBIOPTERIN METABOLISM: 14, 6
- PORPHYRIN METABOLISM: 12, 13
- LYSINE METABOLISM: 12, 36
- UREA CYCLE: 11, 21
- ARACHIDONIC ACID METABOLISM: 11, 15
- BETA-ALANINE METABOLISM: 10, 25
- PHENYLALANINE METABOLISM: 10, 28
- VITAMIN B6 METABOLISM: 10, 5
- PHOSPHATIDYLINOSITOL PHOSPHATE METABOLISM: 10, 14
- GLUTAMATE METABOLISM: 9, 13
- O-GLYCAN SYNTHESIS: 9, 28
- PROTEIN ASSEMBLY: 9, 19
- STARCH AND SUCROSE METABOLISM: 9, 9
- PROPANOATE METABOLISM: 9, 17
- GLYCEROLIPID METABOLISM: 8, 20
- STEROID METABOLISM: 7, 14
- GALACTOSE METABOLISM: 7, 14
- ALANINE AND ASPARTATE METABOLISM: 6, 7
- BIOMASS: 6, 60
- SQUALENE AND CHOLESTEROL SYNTHESIS: 6, 7
- BLOOD GROUP SYNTHESIS: 6, 13
- ROS DETOXIFICATION: 6, 8
- C5-BRANCHED DIBASIC ACID METABOLISM: 6, 4
- BUTANOATE METABOLISM: 5, 10
- HYALURONAN METABOLISM: 5, 9
- R GROUP SYNTHESIS: 5, 0
- GLYOXYLATE AND DICARBOXYLATE METABOLISM: 4, 7
- OXIDATIVE PHOSPHORYLATION: 4, 43
- VITAMIN A METABOLISM: 4, 4
- VITAMIN B2 METABOLISM: 4, 4
- TAURINE AND HYPOTAURINE METABOLISM: 4, 5
- INTRACELLULAR SOURCE/SINK: 4, 0
- HISTIDINE METABOLISM: 3, 2
- PROTEIN MODIFICATION: 3, 199
- NUCLEOTIDE SALVAGE PATHWAY: 3, 2
- PENTOSE AND GLUCURONATE INTERCONVERSIONS: 2, 2
- GLYCAN AND GLYCOSAMINOGLYCAN METABOLISM: 2, 4
- ASCORBATE AND ALDARATE METABOLISM: 2, 3
- ANDROGEN AND ESTROGEN SYNTHESIS AND METABOLISM: 2, 7
- CARNITINE SHUTTLE: 2, 1
- SELENOAMINO ACID METABOLISM: 2, 1
- PROTEIN DEGRADATION: 2, 0
- METHIONINE METABOLISM: 1, 3
- AMINO ACID DERIVATIVE: 1, 3
- CYSTEINE METABOLISM: 1, 1
- D-ALANINE METABOLISM: 1, 2
- FATTY ACID OXIDATION: 1, 3
- INTRACELLULAR DEMAND: 1, 0